One subsystem of Oscillatoria-nigro-viridis (paromita98/RECONSTRUCTION-OF-GENOME-SCALE-METABOLIC-MODEL), a genome-scale metabolic model of an organism or community that the file does not name: 26 reactions and 5 genes.

reaction | equation | compartment | EC | gene rule | PMID
(S)-Malate:oxygen oxidoreductase | O2 + L-Malate -> H2O2 + Oxaloacetate | cytosol | 1.1.5.4, 1.1.3.3 | - | -
acetyl-CoA:oxaloacetate C-acetyltransferase (thioester-hydrolysing) | H2O + Acetyl-CoA + Oxaloacetate -> H+ + CoA + Citrate | cytosol | 2.3.3.3, 2.3.3.16, 2.3.3.1, 4.1.3.7 | NC_019729_1_2637468_2636383 | -
citrate hydroxymutase | Citrate <-> Isocitrate | cytosol | 4.2.1.3, 4.2.1.4 | NC_019729_1_5505146_5507746 | -
Isocitrate:NADP+ oxidoreductase (decarboxylating) | NADP + Isocitrate -> CO2 + 2-Oxoglutarate + NADPH | cytosol | 1.1.1.42 | NC_019729_1_5228460_5229875 | -
Isocitrate:NADP+ oxidoreductase (decarboxylating) | NADP + Isocitrate <-> H+ + NADPH + Oxalosuccinate | cytosol | 1.1.1.42 | NC_019729_1_5228460_5229875 | -
oxalosuccinate carboxy-lyase (2-oxoglutarate-forming) | H+ + Oxalosuccinate -> CO2 + 2-Oxoglutarate | cytosol | 1.1.1.42 | NC_019729_1_5228460_5229875 | -
Isocitrate:NADP+ oxidoreductase | NADP + D-threo-Isocitric acid <-> H+ + NADPH + Oxalosuccinate | cytosol | 1.1.1.42 | NC_019729_1_5228460_5229875 | -
Isocitrate:NADP+ oxidoreductase | NADP + D-erythro-Isocitric acid <-> H+ + NADPH + Oxalosuccinate | cytosol | 1.1.1.42 | NC_019729_1_5228460_5229875 | -
isocitrate hydro-lyase (cis-aconitate-forming) | Isocitrate <-> H2O + cis-Aconitate | cytosol | 4.2.1.3, 4.2.1.4 | NC_019729_1_5505146_5507746 | -
citrate hydro-lyase (cis-aconitate-forming) | Citrate <-> H2O + cis-Aconitate | cytosol | 4.2.1.3, 4.2.1.4 | NC_019729_1_5505146_5507746 | -
isocitrate hydro-lyase (cis-aconitate-forming) | D-threo-Isocitric acid <-> H2O + cis-Aconitate | cytosol | 4.2.1.3, 4.2.1.4 | NC_019729_1_5505146_5507746 | -
isocitrate hydro-lyase (cis-aconitate-forming) | D-erythro-Isocitric acid <-> H2O + cis-Aconitate | cytosol | 4.2.1.3, 4.2.1.4 | NC_019729_1_5505146_5507746 | -
citrate hydroxymutase | Citrate <-> D-threo-Isocitric acid | cytosol | 4.2.1.3, 4.2.1.4 | NC_019729_1_5505146_5507746 | -
Isocitrate:NADP+ oxidoreductase (decarboxylating) | NADP + D-threo-Isocitric acid -> CO2 + 2-Oxoglutarate + NADPH | cytosol | 1.1.1.42 | NC_019729_1_5228460_5229875 | -
citrate hydroxymutase | Citrate <-> D-erythro-Isocitric acid | cytosol | 4.2.1.3, 4.2.1.4 | NC_019729_1_5505146_5507746 | -
Isocitrate:NADP+ oxidoreductase (decarboxylating) | NADP + D-erythro-Isocitric acid -> CO2 + 2-Oxoglutarate + NADPH | cytosol | 1.1.1.42 | NC_019729_1_5228460_5229875 | -
(S)-malate hydro-lyase (fumarate-forming) | L-Malate <-> H2O + Fumarate | cytosol | 4.2.1.2 | NC_019729_1_2563492_2564862 | -
fumarate reductase | Fumarate + Menaquinol 8 -> Succinate + Menaquinone 8 | cytosol | 1.3.5.1 | - | -
fumarate reductase complex (i.e. FRD, involved in anaerobic respiration, repressed in aerobic respiration) | Succinate + Ubiquinone-8 -> Fumarate + Ubiquinol-8 | cytosol | 1.3.5.1 | NC_019729_1_870793_869066 | -
fumarate reductase | Fumarate + 2-Demethylmenaquinol 8 -> Succinate + 2-Demethylmenaquinone 8 | cytosol | 1.3.5.1 | - | -
Succinic dehydrogenase | Succinate + Ubiquinone-6 -> Fumarate + Ubiquinol-6 | cytosol | 1.3.5.1 | NC_019729_1_870793_869066 | -
succinate dehydrogenase (menaquinol 7:0 proton) | Fumarate [cytosol] + mql7 [extracellular space] <-> Succinate [cytosol] + Menaquinone 7 [extracellular space] | several | 1.3.5.1 | - | -
succinate dehydrogenase (methylmenaquinol 7: 0proton) | Fumarate [cytosol] + methymenaquinol 7 [extracellular space] -> Succinate [cytosol] + methylmenaquinone 7 [extracellular space] | several | 1.3.5.1 | - | -
Malate dehydrogenase (menaquinone 8 as acceptor) | L-Malate + Menaquinone 8 -> Oxaloacetate + Menaquinol 8 | cytosol | 1.1.5.4, 1.1.3.3 | - | -
FAD-dependent malate dehydrogenase | L-Malate + Ubiquinone-8 -> Oxaloacetate + Ubiquinol-8 | cytosol | 1.1.5.4, 1.1.3.3 | - | -
MDH4 | L-Malate + Menaquinone6 -> Oxaloacetate + Menaquinol6 | cytosol | 1.1.5.4, 1.1.3.3 | - | -

Genes: NC_019729_1_5228460_5229875, NC_019729_1_2637468_2636383, NC_019729_1_2563492_2564862, NC_019729_1_5505146_5507746, NC_019729_1_870793_869066

Subsystem: TCA cycle VII (acetate-producers)